Cardiolipin Biosynthesis CL(18:1(9Z)/18:1(11Z)/18:2(9Z,12Z)/22:5(4Z,7Z,10Z,13Z,16Z)) (SMP0079196, PW080212)

Organism: Bos taurus
Category: Metabolic
Propagated by homology from PW029875

Summary:
Cardiolipin (CL) is an important component of the inner mitochondrial membrane where it constitutes about 20% of the total lipid composition. It is essential for the optimal function of numerous enzymes that are involved in mitochondrial energy metabolism. (Wikipedia) Cardiolipin biosynthesis occurs mainly in the mitochondria, but there also exists an alternative synthesis route for CDP-diacylglycerol that takes place in the endoplasmic reticulum. This second route may supplement this pathway. All membrane-localized enzymes are coloured dark green in the image. First, dihydroxyacetone phosphate (or glycerone phosphate) from glycolysis is used by the cytosolic enzyme glycerol-3-phosphate dehydrogenase [NAD(+)] to synthesize sn-glycerol 3-phosphate. Second, the mitochondrial outer membrane enzyme glycerol-3-phosphate acyltransferase esterifies an acyl-group to the sn-1 position of sn-glycerol 3-phosphate to form 1-acyl-sn-glycerol 3-phosphate (lysophosphatidic acid or LPA). Third, the enzyme 1-acyl-sn-glycerol-3-phosphate acyltransferase converts LPA into phosphatidic acid (PA or 1,2-diacyl-sn-glycerol 3-phosphate) by esterifying an acyl-group to the sn-2 position of the glycerol backbone. PA is then transferred to the inner mitochondrial membrane to continue cardiolipin synthesis. Fourth, magnesium-dependent phosphatidate cytidylyltransferase catalyzes the conversion of PA into CDP-diacylglycerol. Fifth, CDP-diacylglycerol--glycerol-3-phosphate 3-phosphatidyltransferase synthesizes phosphatidylglycerophosphate (PGP). Sixth, phosphatidylglycerophosphatase and protein-tyrosine phosphatase dephosphorylates PGP to form phosphatidylglycerol (PG). Last, cardiolipin synthase catalyzes the synthesis of cardiolipin by transferring a phosphatidyl group from a second CDP-diacylglycerol to PG. It requires a divalent metal cation cofactor.

Steps:
1. NADH + Dihydroxyacetone phosphate + Hydrogen Ion => NAD + Glycerol 3-phosphate; enzyme: Glycerol-3-phosphate dehydrogenase [NAD(+)], cytoplasmic (GPD1)
2. Oleoyl-CoA + Glycerol 3-phosphate => Coenzyme A + LPA(18:1(9Z)/0:0); enzyme: Dihydroxyacetone phosphate acyltransferase (GNPAT)
3. LPA(18:1(9Z)/0:0) + cis-Vaccenoyl-CoA => Coenzyme A + PA(18:1(9Z)/18:1(11Z)); enzyme: 1-acyl-sn-glycerol-3-phosphate acyltransferase delta (AGPAT4)
4. Transport: PA(18:1(9Z)/18:1(11Z)) [Mitochondrial Outer Membrane] => PA(18:1(9Z)/18:1(11Z)) [Mitochondrial Inner Membrane]
5. Cytidine triphosphate + PA(18:1(9Z)/18:1(11Z)) => CDP-DG(18:1(9Z)/18:1(11Z)) + Pyrophosphate; enzyme: Phosphatidate cytidylyltransferase 2 (CDS2); EC 2.7.7.41
6. CDP-DG(18:1(9Z)/18:1(11Z)) + Glycerol 3-phosphate => Cytidine monophosphate + PGP(18:1(9Z)/18:1(11Z)); enzyme: CDP-diacylglycerol--glycerol-3-phosphate 3-phosphatidyltransferase, mitochondrial (PGS1); EC 2.7.8.5
7. Water + PGP(18:1(9Z)/18:1(11Z)) => PG(18:1(9Z)/18:1(11Z)) + Phosphate; enzyme: Protein tyrosine phosphatase, mitochondrial 1 (PTPMT1)
8. PG(18:1(9Z)/18:1(11Z)) + CDP-DG(18:2(9Z,12Z)/22:5(4Z,7Z,10Z,13Z,16Z)) => Cytidine monophosphate + CL(18:1(9Z)/18:1(11Z)/18:2(9Z,12Z)/22:5(4Z,7Z,10Z,13Z,16Z)); enzyme: CRLS1 protein (CRLS1)

Linked pathways:
Glycolysis via Dihydroxyacetone phosphate

Proteins:
Glycerol-3-phosphate dehydrogenase [NAD(+)], cytoplasmic (GPD1, Q5EA88); Phosphatidate cytidylyltransferase 2 (CDS2, A0JNC1); Dihydroxyacetone phosphate acyltransferase (GNPAT, A4IF87); CDP-diacylglycerol--glycerol-3-phosphate 3-phosphatidyltransferase, mitochondrial (PGS1, Q2KJ28); CRLS1 protein (CRLS1, A5PJS7); Protein tyrosine phosphatase, mitochondrial 1 (PTPMT1, Q2NKZ7); 1-acyl-sn-glycerol-3-phosphate acyltransferase delta (AGPAT4, Q5E9R2)

Metabolites:
CDP-DG(18:1(9Z)/18:1(11Z)); CDP-DG(18:2(9Z,12Z)/22:5(4Z,7Z,10Z,13Z,16Z)); CL(18:1(9Z)/18:1(11Z)/18:2(9Z,12Z)/22:5(4Z,7Z,10Z,13Z,16Z)); Coenzyme A; Cytidine monophosphate; Cytidine triphosphate; Dihydroxyacetone phosphate; Glycerol 3-phosphate; Hydrogen Ion; LPA(18:1(9Z)/0:0); NAD; NADH; Oleoyl-CoA; PA(18:1(9Z)/18:1(11Z)); PG(18:1(9Z)/18:1(11Z)); PGP(18:1(9Z)/18:1(11Z)); Phosphate; Pyrophosphate; Water; cis-Vaccenoyl-CoA

References:
PMID 22409430